A KEGG organism pathway
Organism: Leptotrichia buccalis (Prokaryotes > Bacteria > Fusobacteriota > Leptotrichia)
Genes are placed on KEGG's reference pathway by orthology. The organism may not use every step.

[Reaction sequence 1 (genes listed for only part of it)]
(1) IMP => Xanthosine 5'-phosphate. IMP + NAD+ + H2O <=> Xanthosine 5'-phosphate + NADH + H+ (R01130, EC 1.1.1.205). Catalysed by IMP dehydrogenase: Lebu_1687.
(2) Xanthosine 5'-phosphate => GMP. ATP + Xanthosine 5'-phosphate + Ammonia <=> AMP + Diphosphate + GMP (R01230, EC 6.3.5.2). Catalysed by GMP synthase (glutamine-hydrolysing): Lebu_1909, Lebu_2075. Alternatively: ATP + Xanthosine 5'-phosphate + L-Glutamine + H2O <=> AMP + Diphosphate + GMP + L-Glutamate (R01231, EC 6.3.5.2). Catalysed by GMP synthase (glutamine-hydrolysing): Lebu_1909, Lebu_2075.
(3) GMP <=> GDP. ATP + GMP <=> ADP + GDP (R00332, EC 2.7.4.8). Catalysed by guanylate kinase: Lebu_1889.
(4) GDP <=> GTP. Reaction R00330. No gene is listed for this step.

[Reaction sequence 2 (genes listed for only part of it)]
(1) ADP => dADP. dADP + Thioredoxin disulfide + H2O <=> Thioredoxin + ADP (R02017, EC 1.17.4.1). Catalysed by ribonucleoside-diphosphate reductase alpha chain: Lebu_1105; ribonucleoside-diphosphate reductase beta chain: Lebu_1103.
(2) dADP <=> dATP. Reaction R01137. No gene is listed for this step.
(3) New starting compound: GDP => dGDP. dGDP + Thioredoxin disulfide + H2O <=> GDP + Thioredoxin (R02019, EC 1.17.4.1). Catalysed by ribonucleoside-diphosphate reductase alpha chain: Lebu_1105; ribonucleoside-diphosphate reductase beta chain: Lebu_1103.
(4) dGDP <=> dGTP. Reaction R01857. No gene is listed for this step.
(5) New starting compound: CDP => dCDP. dCDP + Thioredoxin disulfide + H2O <=> Thioredoxin + CDP (R02024, EC 1.17.4.1). Catalysed by ribonucleoside-diphosphate reductase alpha chain: Lebu_1105; ribonucleoside-diphosphate reductase beta chain: Lebu_1103.
(6) dCDP <=> dCTP. Reaction R02326. No gene is listed for this step.
(7) New starting compound: UDP <=> dUDP. dUDP + Thioredoxin disulfide + H2O <=> Thioredoxin + UDP (R02018, EC 1.17.4.1). Catalysed by ribonucleoside-diphosphate reductase alpha chain: Lebu_1105; ribonucleoside-diphosphate reductase beta chain: Lebu_1103.
(8) dUDP <=> dUTP. Reaction R02331. No gene is listed for this step.

[Reaction sequence 3 (genes listed for only part of it)]
(1) AMP => IMP. Reaction R00181. No gene is listed for this step.
(2) IMP => Inosine. IMP + H2O <=> Inosine + Orthophosphate (R01126, EC 3.1.3.5). Catalysed by 5'-nucleotidase / UDP-sugar diphosphatase: Lebu_1965.
(3) From the substrate of step 1: AMP => Adenosine. AMP + H2O <=> Adenosine + Orthophosphate (R00183, EC 3.1.3.5). Catalysed by 5'-nucleotidase / UDP-sugar diphosphatase: Lebu_1965.
(4) Adenosine => Inosine. Adenosine + H2O <=> Inosine + Ammonia (R01560, EC 3.5.4.4). Catalysed by purine-nucleoside/S-methyl-5'-thioadenosine phosphorylase / adenosine deaminase: Lebu_0469.
(5) Inosine <=> Hypoxanthine. Inosine + Orthophosphate <=> Hypoxanthine + alpha-D-Ribose 1-phosphate (R01863, EC 2.4.2.1). Catalysed by purine-nucleoside phosphorylase: Lebu_0989; purine-nucleoside/S-methyl-5'-thioadenosine phosphorylase / adenosine deaminase: Lebu_0469.
(6) Hypoxanthine => Xanthine. Reaction R01768 or R01769. No gene is listed for this step.
(7) Xanthine => Urate. Reaction R02103 or R02107. No gene is listed for this step.

[Reaction sequence 4 (genes listed for only part of it)]
(1) IMP => N6-(1,2-Dicarboxyethyl)-AMP. GTP + IMP + L-Aspartate <=> GDP + Orthophosphate + N6-(1,2-Dicarboxyethyl)-AMP (R01135, EC 6.3.4.4). Catalysed by adenylosuccinate synthase: Lebu_1662.
(2) N6-(1,2-Dicarboxyethyl)-AMP => AMP. N6-(1,2-Dicarboxyethyl)-AMP <=> Fumarate + AMP (R01083, EC 4.3.2.2). Catalysed by adenylosuccinate lyase: Lebu_1659.
(3) AMP <=> ADP. ATP + AMP <=> 2 ADP (R00127, EC 2.7.4.3). Catalysed by adenylate kinase: Lebu_2121.
(4) ADP <=> ATP. Reaction R00331. No gene is listed for this step.

[Reaction sequence 5 (genes listed for only part of it)]
(1) UMP <=> UDP. ATP + UMP <=> ADP + UDP (R00158, EC 2.7.4.22). Catalysed by uridylate kinase: Lebu_1680.
(2) UDP <=> UTP. Reaction R00156. No gene is listed for this step.
(3) UTP => CTP. ATP + UTP + Ammonia <=> ADP + Orthophosphate + CTP (R00571, EC 6.3.4.2). Catalysed by CTP synthase: Lebu_2197. Alternatively: ATP + UTP + L-Glutamine + H2O <=> ADP + Orthophosphate + CTP + L-Glutamate (R00573, EC 6.3.4.2). Catalysed by CTP synthase: Lebu_2197.
(4) CTP <=> CDP. Reaction R00570. No gene is listed for this step.

[Reaction sequence 6 (genes listed for only part of it)]
(1) UDP <=> dUDP. Reaction R02018 (Lebu_1105, Lebu_1103), as in step 7 of reaction sequence 2.
(2) dUDP <=> dUTP. Reaction R02331. No gene is listed for this step.
(3) dUTP => dUMP. Reaction R02100. No gene is listed for this step.
(4) dUMP => dTMP. dUMP + 5,10-Methylenetetrahydrofolate <=> Dihydrofolate + dTMP (R02101, EC 2.1.1.45). Catalysed by thymidylate synthase: Lebu_0681.
(5) dTMP => dTDP. ATP + dTMP <=> ADP + dTDP (R02094, EC 2.7.4.9). Catalysed by dTMP kinase: Lebu_1702.
(6) dTDP <=> dTTP. Reaction R02093. No gene is listed for this step.

[Reaction sequence 7 (genes listed for only part of it)]
(1) GMP => Guanosine. GMP + H2O <=> Guanosine + Orthophosphate (R01227, EC 3.1.3.5). Catalysed by 5'-nucleotidase / UDP-sugar diphosphatase: Lebu_1965.
(2) Guanosine <=> Guanine. Guanosine + Orthophosphate <=> Guanine + alpha-D-Ribose 1-phosphate (R02147, EC 2.4.2.1). Catalysed by purine-nucleoside phosphorylase: Lebu_0989; purine-nucleoside/S-methyl-5'-thioadenosine phosphorylase / adenosine deaminase: Lebu_0469.
(3) Guanine => Xanthine. Reaction R01676. No gene is listed for this step.
(4) Xanthine => Urate. Reaction R02103 or R02107. No gene is listed for this step.

[Further reactions]
* Adenine <=> AMP. AMP + Diphosphate <=> Adenine + 5-Phospho-alpha-D-ribose 1-diphosphate (R00190, EC 2.4.2.7). Catalysed by adenine phosphoribosyltransferase: Lebu_0173.
* Hypoxanthine => IMP. IMP + Diphosphate <=> Hypoxanthine + 5-Phospho-alpha-D-ribose 1-diphosphate (R01132, EC 2.4.2.8). Catalysed by hypoxanthine phosphoribosyltransferase: Lebu_1306.
* dGMP => Deoxyguanosine. dGMP + H2O <=> Deoxyguanosine + Orthophosphate (R01968, EC 3.1.3.5). Catalysed by 5'-nucleotidase / UDP-sugar diphosphatase: Lebu_1965.
* Deoxyguanosine <=> Guanine. Deoxyguanosine + Orthophosphate <=> Guanine + 2-Deoxy-D-ribose 1-phosphate (R01969, EC 2.4.2.1). Catalysed by purine-nucleoside phosphorylase: Lebu_0989.
* Guanine => GMP. GMP + Diphosphate <=> Guanine + 5-Phospho-alpha-D-ribose 1-diphosphate (R01229, EC 2.4.2.8). Catalysed by hypoxanthine phosphoribosyltransferase: Lebu_1306.
* dGMP <=> dGDP. ATP + dGMP <=> ADP + dGDP (R02090, EC 2.7.4.8). Catalysed by guanylate kinase: Lebu_1889.
* UMP => Uridine. UMP + H2O <=> Uridine + Orthophosphate (R00963, EC 3.1.3.5). Catalysed by 5'-nucleotidase / UDP-sugar diphosphatase: Lebu_1965.
* Uridine => UMP. ATP + Uridine <=> ADP + UMP (R00964, EC 2.7.1.48). Catalysed by uridine kinase: Lebu_1122.
* Uridine => UMP. GTP + Uridine <=> GDP + UMP (R00968, EC 2.7.1.48). Catalysed by uridine kinase: Lebu_1122.
* Uridine => Uracil. Uridine + H2O <=> Uracil + D-Ribose (R01080, EC 3.2.2.8). Catalysed by ribosylpyrimidine nucleosidase: Lebu_1571.
* Uridine <=> Uracil. Uridine + Orthophosphate <=> Uracil + alpha-D-Ribose 1-phosphate (R01876, EC 2.4.2.2). Catalysed by pyrimidine-nucleoside phosphorylase: Lebu_0788.
* CMP => Cytidine. CMP + H2O <=> Cytidine + Orthophosphate (R00511, EC 3.1.3.5). Catalysed by 5'-nucleotidase / UDP-sugar diphosphatase: Lebu_1965.
* Cytidine => CMP. ATP + Cytidine <=> ADP + CMP (R00513, EC 2.7.1.48). Catalysed by uridine kinase: Lebu_1122.
* CMP <=> CDP. ATP + CMP <=> ADP + CDP (R00512, EC 2.7.4.25). Catalysed by CMP/dCMP kinase: Lebu_0694.
* Cytidine => CMP. GTP + Cytidine <=> GDP + CMP (R00517, EC 2.7.1.48). Catalysed by uridine kinase: Lebu_1122.
* Cytidine => Uridine. Cytidine + H2O <=> Uridine + Ammonia (R01878, EC 3.5.4.5). Catalysed by cytidine deaminase: Lebu_0864.
* Cytidine => Cytosine. Cytidine + H2O <=> Cytosine + D-Ribose (R02137, EC 3.2.2.8). Catalysed by ribosylpyrimidine nucleosidase: Lebu_1571.
* Cytidine <=> Cytosine. Cytidine + Orthophosphate <=> Cytosine + alpha-D-Ribose 1-phosphate (R02296, EC 2.4.2.2). Catalysed by pyrimidine-nucleoside phosphorylase: Lebu_0788.
* dCMP => dUMP. dCMP + H2O <=> dUMP + Ammonia (R01663, EC 3.5.4.12). Catalysed by dCMP deaminase: Lebu_1485.
* dUMP => dUDP. ATP + dUMP <=> ADP + dUDP (R02098, EC 2.7.4.9). Catalysed by dTMP kinase: Lebu_1702.
* dUMP => Deoxyuridine. dUMP + H2O <=> Deoxyuridine + Orthophosphate (R02102, EC 3.1.3.5). Catalysed by 5'-nucleotidase / UDP-sugar diphosphatase: Lebu_1965.
* Deoxyuridine => dUMP. ATP + Deoxyuridine <=> ADP + dUMP (R02099, EC 2.7.1.21). Catalysed by thymidine kinase: Lebu_1391.
* dCMP => Deoxycytidine. dCMP + H2O <=> Deoxycytidine + Orthophosphate (R01664, EC 3.1.3.5). Catalysed by 5'-nucleotidase / UDP-sugar diphosphatase: Lebu_1965.
* dCMP <=> dCDP. ATP + dCMP <=> ADP + dCDP (R01665, EC 2.7.4.25). Catalysed by CMP/dCMP kinase: Lebu_0694.
* Deoxycytidine => Deoxyuridine. Deoxycytidine + H2O <=> Deoxyuridine + Ammonia (R02485, EC 3.5.4.5). Catalysed by cytidine deaminase: Lebu_0864.
* dTMP => Thymidine. dTMP + H2O <=> Thymidine + Orthophosphate (R01569, EC 3.1.3.5). Catalysed by 5'-nucleotidase / UDP-sugar diphosphatase: Lebu_1965.
* Thymidine => dTMP. ATP + Thymidine <=> ADP + dTMP (R01567, EC 2.7.1.21). Catalysed by thymidine kinase: Lebu_1391.
* Thymidine <=> Thymine. Thymidine + Orthophosphate <=> Thymine + 2-Deoxy-D-ribose 1-phosphate (R01570, EC 2.4.2.2). Catalysed by pyrimidine-nucleoside phosphorylase: Lebu_0788.
* Adenosine <=> Adenine. Adenosine + Orthophosphate <=> Adenine + alpha-D-Ribose 1-phosphate (R01561, EC 2.4.2.1). Catalysed by purine-nucleoside phosphorylase: Lebu_0989; purine-nucleoside/S-methyl-5'-thioadenosine phosphorylase / adenosine deaminase: Lebu_0469.
* Xanthine => Xanthosine 5'-phosphate. Xanthosine 5'-phosphate + Diphosphate <=> Xanthine + 5-Phospho-alpha-D-ribose 1-diphosphate (R02142, EC 2.4.2.8). Catalysed by hypoxanthine phosphoribosyltransferase: Lebu_1306.
* Xanthosine 5'-phosphate => Xanthosine. Xanthosine 5'-phosphate + H2O <=> Xanthosine + Orthophosphate (R02719, EC 3.1.3.5). Catalysed by 5'-nucleotidase / UDP-sugar diphosphatase: Lebu_1965.
* Xanthosine <=> Xanthine. Xanthosine + Orthophosphate <=> Xanthine + alpha-D-Ribose 1-phosphate (R02297, EC 2.4.2.1). Catalysed by purine-nucleoside phosphorylase: Lebu_0989.
* ATP => dATP. ATP + Formate <=> dATP + CO2 + H2O (R11634, EC 1.1.98.6). Catalysed by ribonucleoside-triphosphate reductase (formate): Lebu_1983.
* GTP => dGTP. GTP + Formate <=> dGTP + CO2 + H2O (R11633, EC 1.1.98.6). Catalysed by ribonucleoside-triphosphate reductase (formate): Lebu_1983.
* UTP => dUTP. UTP + Formate <=> dUTP + CO2 + H2O (R11635, EC 1.1.98.6). Catalysed by ribonucleoside-triphosphate reductase (formate): Lebu_1983.
* CTP => dCTP. CTP + Formate <=> dCTP + CO2 + H2O (R11636, EC 1.1.98.6). Catalysed by ribonucleoside-triphosphate reductase (formate): Lebu_1983.
* XTP => Xanthosine 5'-phosphate. XTP + H2O <=> Xanthosine 5'-phosphate + Diphosphate (R02720, EC 3.6.1.66). Catalysed by XTP/dITP diphosphohydrolase: Lebu_1697.
* dITP => 2'-Deoxyinosine 5'-phosphate. dITP + H2O <=> 2'-Deoxyinosine 5'-phosphate + Diphosphate (R03531, EC 3.6.1.66). Catalysed by XTP/dITP diphosphohydrolase: Lebu_1697.
* 2'-Deoxyinosine 5'-phosphate => Deoxyinosine. 2'-Deoxyinosine 5'-phosphate + H2O <=> Deoxyinosine + Orthophosphate (R12958, EC 3.1.3.5). Catalysed by 5'-nucleotidase / UDP-sugar diphosphatase: Lebu_1965.
* Deoxyinosine <=> Hypoxanthine. Deoxyinosine + Orthophosphate <=> Hypoxanthine + 2-Deoxy-D-ribose 1-phosphate (R02748, EC 2.4.2.1). Catalysed by purine-nucleoside phosphorylase: Lebu_0989.
* dAMP <=> dADP. ATP + dAMP <=> ADP + dADP (R01547, EC 2.7.4.3). Catalysed by adenylate kinase: Lebu_2121.
* dAMP => Deoxyadenosine. dAMP + H2O <=> Deoxyadenosine + Orthophosphate (R02088, EC 3.1.3.5). Catalysed by 5'-nucleotidase / UDP-sugar diphosphatase: Lebu_1965.
* Deoxyadenosine <=> Adenine. Deoxyadenosine + Orthophosphate <=> Adenine + 2-Deoxy-D-ribose 1-phosphate (R02557, EC 2.4.2.1). Catalysed by purine-nucleoside phosphorylase: Lebu_0989.

This pathway is Nucleotide metabolism - Leptotrichia buccalis.
KEGG pathway lba01232
Class: Pathway map
